Pathway: Degradation of aromatic compounds - Pseudomonas soli
KEGG pathway pmos01220
Organism: Pseudomonas soli (Prokaryotes > Bacteria > other Gammaproteobacteria > Pseudomonas)
The steps and any description are KEGG's general ones. This genome's genes are matched to them by orthology.
Only part of this genome's gene assignments is listed here.
Class: Pathway map

[Reactions]
- 2-Hydroxymuconate <=> gamma-Oxalocrotonate (R03966, EC 5.3.2.6). Catalysed by 4-oxalocrotonate tautomerase: O165_009875.
- 4-Hydroxy-2-oxopentanoate => Pyruvate + Acetaldehyde. Acetaldehyde + Pyruvate <=> 4-Hydroxy-2-oxopentanoate (R00750, EC 4.1.3.39). Catalysed by 4-hydroxy 2-oxovalerate aldolase: O165_005915.
- Acetaldehyde => Acetyl-CoA. Acetaldehyde + CoA + NAD+ <=> Acetyl-CoA + NADH + H+ (R00228, EC 1.2.1.10). Catalysed by acetaldehyde dehydrogenase: O165_005920.
- 2-Hydroxy-5-methyl-cis,cis-muconate <=> 2-Oxo-5-methyl-cis-muconate (R05389, EC 5.3.2.6). Catalysed by 4-oxalocrotonate tautomerase: O165_009875.
- 5-Carboxymethyl-2-hydroxymuconate <=> 5-Carboxy-2-oxohept-3-enedioate (R04379, EC 5.3.3.10). Catalysed by 5-carboxymethyl-2-hydroxymuconate isomerase: O165_002080.
- 2-Oxo-2,3-dihydrofuran-5-acetate => 3-Oxoadipate. 2-Oxo-2,3-dihydrofuran-5-acetate + H2O <=> 3-Oxoadipate (R02991, EC 3.1.1.24). Catalysed by 3-oxoadipate enol-lactonase: O165_000240, O165_002390.
- 3,4-Dihydroxybenzoate => 3-Carboxy-cis,cis-muconate. 3,4-Dihydroxybenzoate + Oxygen <=> 3-Carboxy-cis,cis-muconate (R01631, EC 1.13.11.3). Catalysed by protocatechuate 3,4-dioxygenase, alpha subunit: O165_019325; protocatechuate 3,4-dioxygenase, beta subunit: O165_019330.
- 3-Carboxy-cis,cis-muconate => 2-Carboxy-2,5-dihydro-5-oxofuran-2-acetate. 2-Carboxy-2,5-dihydro-5-oxofuran-2-acetate <=> 3-Carboxy-cis,cis-muconate (R03307, EC 5.5.1.2). Catalysed by 3-carboxy-cis,cis-muconate cycloisomerase: O165_000235.
- 2-Carboxy-2,5-dihydro-5-oxofuran-2-acetate => 2-Oxo-2,3-dihydrofuran-5-acetate. 2-Carboxy-2,5-dihydro-5-oxofuran-2-acetate <=> 2-Oxo-2,3-dihydrofuran-5-acetate + CO2 (R03470, EC 4.1.1.44). Catalysed by 4-carboxymuconolactone decarboxylase: O165_000245, O165_012280, O165_028760.
- 4-Hydroxybenzoate => 3,4-Dihydroxybenzoate. 4-Hydroxybenzoate + Oxygen + NADPH + H+ <=> 3,4-Dihydroxybenzoate + NADP+ + H2O (R01298, EC 1.14.13.2). Catalysed by p-hydroxybenzoate 3-monooxygenase: O165_011265.
- Phenol => 4-Hydroxybenzoate. 4-Hydroxybenzoate <=> Phenol + CO2 (R01238, EC 4.1.1.61). Catalysed by flavin prenyltransferase: O165_026765.
- 1-Hydroxymethylnaphthalene => 1-Naphthaldehyde. 1-Hydroxymethylnaphthalene + NAD+ <=> 1-Naphthaldehyde + NADH + H+ (R06917, EC 1.1.1.1). Catalysed by alcohol dehydrogenase: O165_008185.
- (2-Naphthyl)methanol => 2-Naphthaldehyde. (2-Naphthyl)methanol + NAD+ <=> 2-Naphthaldehyde + NADH + H+ (R06927, EC 1.1.1.1). Catalysed by alcohol dehydrogenase: O165_008185.
